AGORA2 Streptococcus pneumoniae GA02254: Fructose and mannose metabolism
Organism: Streptococcus pneumoniae GA02254
7 reactions and 8 genes.

1. D-Fructose 1-Phosphate D-Glyceraldehyde-3-Phosphate-Lyase (FBA2), EC 4.1.2.13
   D-Fructose 1-phosphate <=> Dihydroxyacetone phosphate + D-Glyceraldehyde  (cytosol)
   Genes: SPAR1_RS10080

2. L-fuculose 1-phosphate aldolase (FCLPA), EC 4.1.2.17
   L-Fuculose 1-phosphate <=> Dihydroxyacetone phosphate + (S)-lactaldehyde  (cytosol)
   Genes: SPAR1_RS14045

3. L-fucose isomerase (FCI), EC 5.3.1.25
   L-fucose <=> L-fuculose  (cytosol)
   Genes: SPAR1_RS14005

4. L-fuculokinase (FCLK), EC 2.7.1.51
   ATP + L-fuculose => ADP + L-Fuculose 1-phosphate + H+  (cytosol)
   Genes: SPAR1_RS14050 or SPAR1_RS15790

5. Hexokinase (D-Fructose:ATP) (HEX7), EC 2.7.1.1, 2.7.1.4
   ATP + D-Fructose => ADP + D-Fructose 6-phosphate + H+  (cytosol)
   Genes: SPAR1_RS12005

6. Mannose-6-Phosphate Isomerase (MAN6PI), EC 5.3.1.8
   D-Mannose 6-phosphate <=> D-Fructose 6-phosphate  (cytosol)
   Genes: SPAR1_RS06365

7. Alpha-galactosidase (EC 3.2.1.22) (MANA4)
   H2O + mannotriose (beta-1,4) <=> D-Galactose + Melibiose  (cytosol)
   Genes: SPAR1_RS12745